One subsystem of Pseudomonas putida KT2440 merged with RP_model_1_4 (brsynth/rptools), a genome-scale metabolic model of Pseudomonas putida KT2440: 3 reactions and 2 genes.

1. R16FBD0E6, EC 2.6.1.42, 2.6.1.6
   L-valine + 2-oxoglutarate <-> 3-methyl-2-oxobutanoate + L-glutamate  (cytoplasm)
   Genes: Q88H54_PSEPK

2. R98D4EF19, EC 2.6.1.2
   2-oxoglutarate + L-alanine <-> pyruvate + L-glutamate  (cytoplasm)

3. R20F27F8B, EC 5.1.1.1
   D-alanine <-> L-alanine  (cytoplasm)
   Genes: Q88CB2_PSEPK

Subsystem: seed:Alanine biosynthesis/L Alanine to D Alanine